One subsystem of 189426.0 (lanl/friendlyNets), a genome-scale metabolic model of Paenibacillus odorifer: 6 reactions and 7 genes.
The model file names no subsystems; reactions are grouped by the subsystem or pathway that their identifiers have in BiGG, VMH, KEGG or MetaCyc, so a group may be only a fragment of its pathway.

- A(H2) + S-Adenosyl-L-methionine + GTP <-> 5'-Deoxyadenosine + an oxidized electron carrier + (8S)-3',8-cyclo-7,8-dihydroguanosine 5'-triphosphate + L-Methionine + H+ in the cytosol. rxn45425_c0 (EC 4.1.99.22), encoded by AIQ76909.1 or AIQ75608.1.
- H2O + (8S)-3',8-cyclo-7,8-dihydroguanosine 5'-triphosphate <-> PPi + 8-amino-2,12,12-trihydroxy-4,4a,5a,6,9,10,11,11a,12,12a-decahydro-[1,3,2]dioxaphosphinino[4',5':5,6]pyrano[3,2-g]pteridine 2-oxide in the cytosol. rxn45996_c0 (EC 4.6.1.17), encoded by AIQ72668.1.
- 8-amino-2,12,12-trihydroxy-4,4a,5a,6,9,10,11,11a,12,12a-decahydro-[1,3,2]dioxaphosphinino[4',5':5,6]pyrano[3,2-g]pteridine 2-oxide + 2 Thiocarboxylated-MPT-synthases + H2O <-> Molybdopterin + 2 C-terminal Gly-Gly residue + 4 H+ in the cytosol. rxn41896_c0 (EC 2.8.1.12), encoded by AIQ75606.1.
- 2 MPT-Synthases + Molybdopterin -> H2O + 8-amino-2,12,12-trihydroxy-4,4a,5a,6,9,10,11,11a,12,12a-decahydro-[1,3,2]dioxaphosphinino[4',5':5,6]pyrano[3,2-g]pteridine 2-oxide + 2 Thiocarboxylated-MPT-synthases in the cytosol. thiocarboxylated molybdopterin synthase:cyclic pyranopterin monophosphate sulfurtransferase (EC 2.8.1.12), encoded by AIQ75606.1.
- ATP + Molybdopterin <-> PPi + 5'-O-{[({[(5aR,8R,9aR)-2-amino-4-oxo-6-sulfanyl-7-sulfido-3,5,5a,8,9a,10-hexahydro-4H-pyrano[3,2-g]pteridin-8-yl]methoxy}phosphinato)oxy]phosphinato}adenosine in the cytosol. ATP:molybdopterin adenylyltransferase (EC 2.7.7.75), encoded by AIQ72669.1.
- Molybdate + 5'-O-{[({[(5aR,8R,9aR)-2-amino-4-oxo-6-sulfanyl-7-sulfido-3,5,5a,8,9a,10-hexahydro-4H-pyrano[3,2-g]pteridin-8-yl]methoxy}phosphinato)oxy]phosphinato}adenosine + H+ -> Mo-molybdopterin + H2O + AMP in the cytosol. adenylyl-molybdopterin:molybdate molybdate transferase (AMP-forming) (EC 2.10.1.1), encoded by AIQ75609.1 or AIQ74742.1.

Subsystem: molybdenum cofactor biosynthesis